Geraniol degradation in Lactiplantibacillus plantarum
Subsystem of Lactobacillus plantarum strain CIF17A2 (Tjmoutinho/Lactobacillus), a genome-scale metabolic model of Lactiplantibacillus plantarum. It holds 4 reactions and 2 genes.
The model file names no subsystems; reactions are grouped by the subsystem or pathway that their identifiers have in BiGG, VMH, KEGG or MetaCyc, so a group may be only a fragment of its pathway.

- H2O + NAD + Geranial <-> NADH + 2 H+ + Geranic acid in the cytosol. rxn07875 (EC 1.2.1.-, 1.2.1.86), encoded by 1590_._341_._peg_._2241.
- 3-Hydroxy-3-(4-methylpent-3-en-1-yl)glutaryl-CoA <-> Acetate + 7-Methyl-3-oxo-6-octenoyl-CoA in the cytosol. 3-hydroxy-3-(4-methylpent-3-en-1-yl)glutaryl-CoA acetate-lyase (7-methyl-3-oxooct-6-enoyl-CoA-forming) (EC 4.1.3.26, 4.1.3.4), encoded by 1590_._341_._peg_._185.
- H2O + NAD + (R)-(+)-Citronellal <-> NADH + 2 H+ + Citronellate in the cytosol. rxn07876 (EC 1.2.1.-), encoded by 1590_._341_._peg_._2241.
- H2O + NAD + (S)-(-)-Citronellal <-> NADH + 2 H+ + Citronellate in the cytosol. rxn07885 (EC 1.2.1.-), encoded by 1590_._341_._peg_._2241.

Genes: 1590_._341_._peg_._2241, 1590_._341_._peg_._185